Pentose phosphate pathway in an organism or community that the file does not name
Subsystem of SRR9222046.asm1 (Gibbons-Lab/2021_microbiome_course_data), a genome-scale metabolic model of an organism or community that the file does not name. It holds 12 reactions and 9 genes.
The model file names no subsystems; reactions are grouped by the subsystem or pathway that their identifiers have in BiGG, VMH, KEGG or MetaCyc, so a group may be only a fragment of its pathway.

1. G6PDH1, EC 1.1.1.363, 1.1.1.388
   D-Glucose 6-phosphate + NAD+ -> 6-phospho-D-glucono-1,5-lactone + H+ + NADH  (cytosol)

2. 6-phosphogluconolactonase, EC 3.1.1.31
   6-phospho-D-glucono-1,5-lactone + H2O -> 6-Phospho-D-gluconate + H+  (cytosol)
   Genes: k141_49_171

3. 6-phosphogluconate dehydratase, EC 4.2.1.12
   6-Phospho-D-gluconate -> 2-Dehydro-3-deoxy-D-gluconate 6-phosphate + H2O  (cytosol)
   Genes: k141_59_72

4. 2-dehydro-3-deoxy-phosphogluconate aldolase, EC 4.1.2.14, 4.1.2.55
   2-Dehydro-3-deoxy-D-gluconate 6-phosphate -> Glyceraldehyde 3-phosphate + Pyruvate  (cytosol)

5. Transketolase, EC 2.2.1.1
   Alpha-D-Ribose 5-phosphate + D-Xylulose 5-phosphate <-> Glyceraldehyde 3-phosphate + Sedoheptulose 7-phosphate  (cytosol)
   Genes: k141_49_124

6. Transketolase, EC 2.2.1.1
   D-Erythrose 4-phosphate + D-Xylulose 5-phosphate <-> D-Fructose 6-phosphate + Glyceraldehyde 3-phosphate  (cytosol)
   Genes: k141_49_124

7. Phosphofructokinase (s7p), EC 2.7.1.11
   ATP + Sedoheptulose 7-phosphate -> ADP + H+ + Sedoheptulose 1,7-bisphosphate  (cytosol)
   Genes: k141_49_496

8. Sedoheptulose 1,7-bisphosphate D-glyceraldehyde-3-phosphate-lyase, EC 4.1.2.13
   Sedoheptulose 1,7-bisphosphate <-> Dihydroxyacetone phosphate + D-Erythrose 4-phosphate  (cytosol)
   Genes: k141_17_4

9. Glucose 6 phosphate isomerase, EC 5.1.3.15, 5.3.1.9
   D-Glucose 6-phosphate <-> Beta D glucose 6 phosphate  (cytosol)
   Genes: k141_54_155

10. PPM2_2
   2-deoxy-alpha-D-ribose 1-phosphate -> 2-Deoxy-D-ribose 5-phosphate + 2 H+  (cytosol)
   Genes: k141_37_38

11. Ribose-5-phosphate isomerase, EC 5.3.1.6
   Alpha-D-Ribose 5-phosphate <-> D-Ribulose 5-phosphate  (cytosol)
   Genes: k141_37_37

12. Ribulose 5-phosphate 3-epimerase, EC 5.1.3.1
   D-Ribulose 5-phosphate <-> D-Xylulose 5-phosphate  (cytosol)
   Genes: k141_27_3